# Metabolic pathways - Aureliella helgolandensis (part 5 of 7)
KEGG pathway ahel01100
Organism: Aureliella helgolandensis (Prokaryotes > Bacteria > Planctomycetota > Aureliella)
Genes are placed on KEGG's reference pathway by orthology. The organism may not use every step.

[Further reactions]
  Precorrin 6Y <=> Precorrin 8X. 2 S-Adenosyl-L-methionine + Precorrin 6Y <=> 2 S-Adenosyl-L-homocysteine + Precorrin 8X + CO2 (R05149, EC 2.1.1.132). Catalysed by precorrin-6B C5,15-methyltransferase / cobalt-precorrin-6B C5,C15-methyltransferase: cobL.
  Hydrogenobyrinate a,c diamide <=> Cob(II)yrinate a,c diamide. Hydrogenobyrinate a,c diamide + Cobalt ion + ATP + H2O <=> Cob(II)yrinate a,c diamide + Orthophosphate + ADP + H+ (R05227, EC 6.6.1.2). Catalysed by cobaltochelatase CobN: cobN (Q31a_15020).
  Glycolate + Oxygen <=> Glyoxylate + Hydrogen peroxide (R00475, EC 1.1.3.15). Catalysed by glycolate dehydrogenase FAD-linked subunit: Q31a_33060; glycolate dehydrogenase FAD-binding subunit: Q31a_03250; glycolate dehydrogenase iron-sulfur subunit: lutA_2 (Q31a_22720).
  Glyoxylate + L-Glutamate <=> 2-Oxoglutarate + Glycine. Glycine + 2-Oxoglutarate <=> Glyoxylate + L-Glutamate (R00372, EC 2.6.1.44, 2.6.1.-). Catalysed by alanine-glyoxylate transaminase / serine-glyoxylate transaminase / serine-pyruvate transaminase: pucG; 2-aminoadipate transaminase: lysN.
  Glyoxylate <=> Glycine. L-Alanine + Glyoxylate <=> Pyruvate + Glycine (R00369, EC 2.6.1.44, 2.6.1.-). Catalysed by alanine-glyoxylate transaminase / serine-glyoxylate transaminase / serine-pyruvate transaminase: pucG; 2-aminoadipate transaminase: lysN.
  D-Ribulose 1-phosphate <=> Glycerone phosphate. D-Ribulose 1-phosphate <=> Glycerone phosphate + Glycolaldehyde (R12696, EC 4.1.2.17). Catalysed by L-fuculose-phosphate aldolase: mtnB_1 (Q31a_02600), fucA_1 (Q31a_31690).
  Demethylmenaquinol <=> Menaquinol. Demethylmenaquinol + S-Adenosyl-L-methionine <=> Menaquinol + S-Adenosyl-L-homocysteine (R09736, EC 2.1.1.163). Catalysed by demethylmenaquinone methyltransferase / 2-methoxy-6-polyprenyl-1,4-benzoquinol methylase: ubiE_2 (Q31a_08860).
  4-Hydroxybenzoate + all-trans-Polyprenyl diphosphate <=> 4-Hydroxy-3-polyprenylbenzoate. all-trans-Polyprenyl diphosphate + 4-Hydroxybenzoate <=> 4-Hydroxy-3-polyprenylbenzoate + Diphosphate (R05000, EC 2.5.1.39). Catalysed by 4-hydroxybenzoate polyprenyltransferase: ubiA (Q31a_04420).
  4-Hydroxy-3-polyprenylbenzoate <=> 2-Polyprenylphenol. 2-Polyprenylphenol + CO2 <=> 4-Hydroxy-3-polyprenylbenzoate (R04985, EC 4.1.1.98). Catalysed by 4-hydroxy-3-polyprenylbenzoate decarboxylase: Q31a_15630; flavin prenyltransferase: Q31a_08850.
  2-Methoxy-6-all-trans-polyprenyl-1,4-benzoquinol <=> 5-Methoxy-2-methyl-3-(all-trans-polyprenyl)benzene-1,4-diol. S-Adenosyl-L-methionine + 2-Methoxy-6-all-trans-polyprenyl-1,4-benzoquinol <=> S-Adenosyl-L-homocysteine + 5-Methoxy-2-methyl-3-(all-trans-polyprenyl)benzene-1,4-diol (R09737, EC 2.1.1.201). Catalysed by demethylmenaquinone methyltransferase / 2-methoxy-6-polyprenyl-1,4-benzoquinol methylase: ubiE_2.
  Xylitol <=> D-Xylulose. Xylitol + NAD+ <=> D-Xylulose + NADH + H+ (R01896, EC 1.1.1.14). Catalysed by L-iditol 2-dehydrogenase: Q31a_30660, gutB_2 (Q31a_58160).
  D-Xylulose <=> D-Xylulose 5-phosphate. ATP + D-Xylulose <=> ADP + D-Xylulose 5-phosphate (R01639, EC 2.7.1.17). Catalysed by xylulokinase: xylB (Q31a_24060).
  N-Succinyl-2-L-amino-6-oxoheptanedioate <=> N-Succinyl-LL-2,6-diaminoheptanedioate. N-Succinyl-LL-2,6-diaminoheptanedioate + 2-Oxoglutarate <=> N-Succinyl-2-L-amino-6-oxoheptanedioate + L-Glutamate (R04475, EC 2.6.1.17). Catalysed by acetylornithine/N-succinyldiaminopimelate aminotransferase: argD_1.
  Cob(II)yrinate a,c diamide <=> Adenosyl cobyrinate a,c diamide. 2 ATP + 2 Cob(II)yrinate a,c diamide + [Reduced NADPH---hemoprotein reductase] <=> 2 Triphosphate + 2 Adenosyl cobyrinate a,c diamide + [Oxidized NADPH---hemoprotein reductase] (R12184, EC 2.5.1.17). Catalysed by cob(I)alamin adenosyltransferase: yvqK (Q31a_62280); cob(I)alamin adenosyltransferase: Q31a_56460.
  trans-Cinnamate <=> cis-3-(3-Carboxyethenyl)-3,5-cyclohexadiene-1,2-diol. trans-Cinnamate + Oxygen + NADH + H+ <=> cis-3-(3-Carboxyethenyl)-3,5-cyclohexadiene-1,2-diol + NAD+ (R06783, EC 1.14.12.19). Catalysed by 3-phenylpropionate/trans-cinnamate dioxygenase ferredoxin component: carAc (Q31a_46570).
  (GlcA)1 (GlcNAc)1 (S)1 <=> (GlcA)1 (GlcNAc)1. G09660 + H2O <=> G02632 + Sulfate (R07819, EC 3.1.6.14). Catalysed by N-acetylglucosamine-6-sulfatase: Q31a_49230.
  Tetracycline <=> Chlortetracycline. Tetracycline + FADH2 + Cl- + Oxygen + H+ <=> Chlortetracycline + FAD + 2 H2O (R11478, EC 1.14.19.49). Catalysed by tetracycline 7-halogenase / FADH2 O2-dependent halogenase: Q31a_04260.
  Phenylacetic acid <=> Phenylacetyl-CoA. ATP + Phenylacetic acid + CoA <=> AMP + Diphosphate + Phenylacetyl-CoA (R02539, EC 6.2.1.30). Catalysed by phenylacetate-CoA ligase: paaK (Q31a_11510).
  (Z)-But-2-ene-1,2,3-tricarboxylate <=> (2S,3R)-3-Hydroxybutane-1,2,3-tricarboxylate. (2S,3R)-3-Hydroxybutane-1,2,3-tricarboxylate <=> (Z)-But-2-ene-1,2,3-tricarboxylate + H2O (R04425, EC 4.2.1.99). Catalysed by aconitate hydratase A / 2-methylisocitrate dehydratase: acoA.
  L-Leucine <=> 4-Methyl-2-oxopentanoate. L-Leucine + 2-Oxoglutarate <=> 4-Methyl-2-oxopentanoate + L-Glutamate (R01090, EC 2.6.1.42). Catalysed by branched-chain amino acid aminotransferase: ilvE_1, ilvE_2.
  L-Galactose <=> L-Galactono-1,4-lactone. L-Galactose + NAD+ <=> L-Galactono-1,4-lactone + NADH + H+ (R07675, EC 1.1.1.122). Catalysed by D-threo-aldose 1-dehydrogenase: pld1 (Q31a_32070).
  Oxaloacetate <=> L-Aspartate. L-Aspartate + 2-Oxoglutarate <=> Oxaloacetate + L-Glutamate (R00355, EC 2.6.1.1). Catalysed by aspartate aminotransferase: aspC_1.
  CO2 <=> Formylmethanofuran. Formylmethanofuran + 2 Oxidized ferredoxin + H2O <=> Methanofuran + 2 Reduced ferredoxin + CO2 + 2 H+ (R03015, EC 1.2.7.12). Catalysed by formylmethanofuran dehydrogenase subunit A: fhcA (Q31a_04490); formylmethanofuran dehydrogenase subunit C: fhcC (Q31a_04510).
  Formylmethanofuran <=> 5-Formyl-5,6,7,8-tetrahydromethanopterin. Formylmethanofuran + 5,6,7,8-Tetrahydromethanopterin <=> Methanofuran + 5-Formyl-5,6,7,8-tetrahydromethanopterin (R03390, EC 2.3.1.101). Catalysed by formylmethanofuran--tetrahydromethanopterin N-formyltransferase: fhcD_1 (Q31a_04500), fhcD_2 (Q31a_36640).
  5-Formyl-5,6,7,8-tetrahydromethanopterin <=> 5,10-Methenyltetrahydromethanopterin. 5,10-Methenyltetrahydromethanopterin + H2O <=> 5-Formyl-5,6,7,8-tetrahydromethanopterin + H+ (R03464, EC 3.5.4.27). Catalysed by methenyltetrahydromethanopterin cyclohydrolase: mch (Q31a_62590).
  N-Acetyl-L-citrulline <=> L-Citrulline. N-Acetyl-L-citrulline + H2O <=> Acetate + L-Citrulline (R09107, EC 3.5.1.16). Catalysed by acetylornithine deacetylase: argE.
  Anthraniloyl-CoA <=> 2-Methylquinolin-4-ol. Anthraniloyl-CoA + 2 Malonyl-CoA <=> 2-Methylquinolin-4-ol + 3 CO2 + 3 CoA (R12049, EC 2.3.1.-). Catalysed by acyl carrier protein: acpP_2 (Q31a_24690), acpP_3 (Q31a_32820), acpP_4 (Q31a_36850), Q31a_45090, acpP_5 (Q31a_59150).
  Indoleglycerol phosphate <=> Indole. Indoleglycerol phosphate <=> Indole + D-Glyceraldehyde 3-phosphate (R02340, EC 4.2.1.20). Catalysed by tryptophan synthase alpha chain: trpA; tryptophan synthase beta chain: trpB.
  Acetate <=> Acetyl-CoA. ATP + Acetate + CoA <=> AMP + Diphosphate + Acetyl-CoA (R00235, EC 6.2.1.1). Catalysed by acetyl-CoA synthetase: acsA (Q31a_04580).
  L-Gulonate <=> L-Gulono-1,4-lactone. L-Gulono-1,4-lactone + H2O <=> L-Gulonate (R02933, EC 3.1.1.17). Catalysed by gluconolactonase: gnl_1 (Q31a_26730), gnl_3 (Q31a_52440), gnl_4 (Q31a_58580).
  5,10-Methylenetetrahydrofolate <=> 5-Methyltetrahydrofolate. 5-Methyltetrahydrofolate + NAD+ <=> 5,10-Methylenetetrahydrofolate + NADH + H+ (R07168, EC 1.5.1.54). Catalysed by methylenetetrahydrofolate reductase (NADH): metF (Q31a_13400).
  O-Phospho-L-serine <=> N-[(2S)-2-Amino-2-carboxyethyl]-L-glutamate. O-Phospho-L-serine + L-Glutamate <=> N-[(2S)-2-Amino-2-carboxyethyl]-L-glutamate + Orthophosphate (R11705, EC 2.5.1.140). Catalysed by N-(2-amino-2-carboxyethyl)-L-glutamate synthase: sbnA (Q31a_19200).
  IMP <=> Inosine. IMP + H2O <=> Inosine + Orthophosphate (R01126, EC 3.1.3.5). Catalysed by 5'-nucleotidase: nagD; 5'/3'-nucleotidase: surE.
  AMP <=> Adenosine. AMP + H2O <=> Adenosine + Orthophosphate (R00183, EC 3.1.3.5). Catalysed by 5'-nucleotidase: nagD; 5'/3'-nucleotidase: surE.
  Inosine <=> Hypoxanthine. Inosine + Orthophosphate <=> Hypoxanthine + alpha-D-Ribose 1-phosphate (R01863, EC 2.4.2.1). Catalysed by purine-nucleoside phosphorylase: punA_1, punA_2.
  Thiamin monophosphate <=> Thiamine. Thiamin monophosphate + H2O <=> Thiamine + Orthophosphate (R02135, EC 3.1.3.1, 3.1.3.100). Catalysed by alkaline phosphatase: phoA_2; ribosome biogenesis GTPase / thiamine phosphate phosphatase: rsgA (Q31a_61340).
  2-trans,6-trans-Farnesal <=> Farnesoic acid. 2-trans,6-trans-Farnesal + NAD+ + H2O <=> Farnesoic acid + NADH + H+ (R08146, EC 1.2.1.3). Catalysed by aldehyde dehydrogenase (NAD+): puuC, feaB_2.
  3-Ureidopropionate <=> beta-Alanine. 3-Ureidopropionate + H2O <=> beta-Alanine + CO2 + Ammonia (R00905, EC 3.5.1.6). Catalysed by beta-ureidopropionase: Q31a_01050; beta-ureidopropionase / N-carbamoyl-L-amino-acid hydrolase: Q31a_20690.
  (R)-3-Ureidoisobutyrate <=> (R)-3-Amino-2-methylpropanoate. (R)-3-Ureidoisobutyrate + H2O <=> (R)-3-Amino-2-methylpropanoate + CO2 + Ammonia (R04666, EC 3.5.1.6). Catalysed by beta-ureidopropionase: Q31a_01050; beta-ureidopropionase / N-carbamoyl-L-amino-acid hydrolase: Q31a_20690.
  Starch <=> Maltodextrin. Starch + n H2O <=> (n+1) Maltodextrin (R11261, EC 3.2.1.68). Catalysed by isoamylase: glgX_1 (Q31a_23400), glgX_2 (Q31a_48360).
  L-Threonine <=> 2-Oxobutanoate. L-Threonine <=> 2-Oxobutanoate + Ammonia (R00996, EC 4.3.1.19). Catalysed by threonine dehydratase: ilvA (Q31a_05790).
  (Gal)1 (GlcNAc)2 (S)2 <=> (Gal)1 (GlcNAc)2 (S)1. G13073 + H2O <=> G13074 + Sulfate (R07808, EC 3.1.6.14). Catalysed by N-acetylglucosamine-6-sulfatase: Q31a_49230.
  7,8-Dihydroneopterin 3'-triphosphate <=> 6-Pyruvoyltetrahydropterin. 7,8-Dihydroneopterin 3'-triphosphate <=> 6-Pyruvoyltetrahydropterin + Triphosphate (R04286, EC 4.2.3.12). Catalysed by 6-pyruvoyltetrahydropterin/6-carboxytetrahydropterin synthase: queD_1, queD_2.
  Ammonia <=> L-Glutamine. ATP + L-Glutamate + Ammonia <=> ADP + Orthophosphate + L-Glutamine (R00253, EC 6.3.1.2). Catalysed by glutamine synthetase: glnA (Q31a_33100), glnII (Q31a_60240).
  (2R)-O-Phospho-3-sulfolactate <=> (2R)-3-Sulfolactate. (2R)-O-Phospho-3-sulfolactate + H2O <=> (2R)-3-Sulfolactate + Orthophosphate (R05789, EC 3.1.3.71). Catalysed by 2-phosphosulfolactate phosphatase: comB (Q31a_61370).
  (2R)-3-Sulfolactate <=> 3-Sulfopyruvate. (2R)-3-Sulfolactate + NAD+ <=> 3-Sulfopyruvate + NADH + H+ (R07136, EC 1.1.1.37). Catalysed by malate dehydrogenase: mdh.
  D-Glucuronate <=> D-Fructuronate (R01482, EC 5.3.1.12). Catalysed by glucuronate isomerase: Q31a_56440.
  L-Tyrosine <=> 3-(4-Hydroxyphenyl)pyruvate. L-Tyrosine + 2-Oxoglutarate <=> 3-(4-Hydroxyphenyl)pyruvate + L-Glutamate (R00734, EC 2.6.1.1, 2.6.1.9). Catalysed by aspartate aminotransferase: aspC_1; histidinol-phosphate aminotransferase: hisC.
  Propanoyl-CoA <=> Propenoyl-CoA. Electron-transferring flavoprotein + Propanoyl-CoA <=> Reduced electron-transferring flavoprotein + Propenoyl-CoA (R04432, EC 1.3.8.1). Catalysed by butyryl-CoA dehydrogenase: soxC.
  O-Phospho-L-homoserine <=> L-Threonine. O-Phospho-L-homoserine + H2O <=> L-Threonine + Orthophosphate (R01466, EC 4.2.3.1). Catalysed by threonine synthase: thrC (Q31a_60970).
  Nitrate <=> Nitrite. 2 Ferrocytochrome + Nitrate <=> 2 Ferricytochrome + Nitrite + H2O (R03071, EC 1.9.6.1). Catalysed by nitrate reductase (cytochrome): napA.
  L-Xylulose 5-phosphate <=> L-Ribulose 5-phosphate. L-Ribulose 5-phosphate <=> L-Xylulose 5-phosphate (R03244, EC 5.1.3.22). Catalysed by L-ribulose-5-phosphate 3-epimerase: Q31a_03190, ulaE (Q31a_07090), Q31a_22060.
  D-Galacturonate <=> D-Tagaturonate (R01983, EC 5.3.1.12). Catalysed by glucuronate isomerase: Q31a_56440.
  N2-Succinyl-L-arginine <=> N2-Succinyl-L-ornithine. N2-Succinyl-L-arginine + 2 H2O <=> N2-Succinyl-L-ornithine + CO2 + 2 Ammonia (R04189, EC 3.5.3.23). Catalysed by succinylarginine dihydrolase: astB_2 (Q31a_64850).
  N-Succinyl-L-glutamate 5-semialdehyde <=> N-Succinyl-L-glutamate. N-Succinyl-L-glutamate 5-semialdehyde + NAD+ + H2O <=> N-Succinyl-L-glutamate + NADH + H+ (R05049, EC 1.2.1.71). Catalysed by succinylglutamic semialdehyde dehydrogenase: astD_3 (Q31a_64900).
  L-Serine <=> Pyruvate. L-Serine <=> Pyruvate + Ammonia (R00220, EC 4.3.1.17, 4.3.1.19). Catalysed by L-serine dehydratase: tdcG (Q31a_54550); threonine dehydratase: ilvA.
  3-Aminopropanal <=> beta-Alanine. 3-Aminopropanal + NAD+ + H2O <=> beta-Alanine + NADH + H+ (R00904, EC 1.2.1.3). Catalysed by aldehyde dehydrogenase (NAD+): puuC, feaB_2.
  8-Amino-7-(carboxyamino)nonanoate <=> Dethiobiotin. 8-Amino-7-(carboxyamino)nonanoate + ATP <=> Dethiobiotin + ADP + Orthophosphate (R12934, EC 6.3.3.3). Catalysed by dethiobiotin synthetase: bioD1.
  L-Histidine <=> Hercynine. L-Histidine + 3 S-Adenosyl-L-methionine + H+ <=> Hercynine + 3 S-Adenosyl-L-homocysteine (R01169, EC 2.1.1.44). Catalysed by L-histidine Nalpha-methyltransferase: egtD (Q31a_09040).
  Decaprenol phosphate + UDP-N-acetyl-D-glucosamine <=> GlcNAc-pyrophosphoryldecaprenol. UDP-N-acetyl-D-glucosamine + Decaprenol phosphate <=> UMP + GlcNAc-pyrophosphoryldecaprenol (R12075, EC 2.7.8.35). Catalysed by UDP-GlcNAc:undecaprenyl-phosphate/decaprenyl-phosphate GlcNAc-1-phosphate transferase: Q31a_49420, Q31a_64190.
  N-Acetyl-alpha-D-galactosamine 1-phosphate <=> UDP-N-acetyl-D-galactosamine. UTP + N-Acetyl-alpha-D-galactosamine 1-phosphate <=> Diphosphate + UDP-N-acetyl-D-galactosamine (R10183, EC 2.7.7.83). Catalysed by UDP-N-acetylglucosamine/UDP-N-acetylgalactosamine diphosphorylase: Q31a_02190.
  1D-myo-Inositol 3-phosphate <=> myo-Inositol. 1D-myo-Inositol 3-phosphate + H2O <=> myo-Inositol + Orthophosphate (R01187, EC 3.1.3.25). Catalysed by myo-inositol-1(or 4)-monophosphatase: suhB_1 (Q31a_10940), suhB_2 (Q31a_24730).
  N4-Acetylaminobutanal <=> 4-Acetamidobutanoate. N4-Acetylaminobutanal + NAD+ + H2O <=> 4-Acetamidobutanoate + NADH + H+ (R05050, EC 1.2.1.3). Catalysed by aldehyde dehydrogenase (NAD+): puuC, feaB_2.
  D-Ribulose 5-phosphate + Formaldehyde <=> D-arabino-Hex-3-ulose 6-phosphate (R05338, EC 4.1.2.43). Catalysed by 3-hexulose-6-phosphate synthase: rmpA (Q31a_23230).
  1-Acyl-sn-glycerol 3-phosphate <=> Phosphatidate. Phosphatidate + CoA <=> 1-Acyl-sn-glycerol 3-phosphate + Acyl-CoA (R02241, EC 2.3.1.51). Catalysed by 1-acyl-sn-glycerol-3-phosphate acyltransferase: plsC_1 (Q31a_27440), plsC_2 (Q31a_31380).
  (S)-beta-Tyrosyl-[pcp] <=> (S)-3-Chloro-beta-tyrosyl-[pcp]. (S)-beta-Tyrosyl-[pcp] + FADH2 + Cl- + Oxygen + H+ <=> (S)-3-Chloro-beta-tyrosyl-[pcp] + FAD + 2 H2O (R11368, EC 1.14.19.-). Catalysed by flavin reductase: Q31a_25280.
  Monodechloroaminopyrrolnitrin <=> Aminopyrrolnitrin. Monodechloroaminopyrrolnitrin + FADH2 + Cl- + Oxygen + H+ <=> Aminopyrrolnitrin + FAD + 2 H2O (R11106, EC 1.14.19.-). Catalysed by tetracycline 7-halogenase / FADH2 O2-dependent halogenase: Q31a_04260.
  (S)-1-Pyrroline-5-carboxylate <=> L-Proline. L-Proline + NAD+ <=> (S)-1-Pyrroline-5-carboxylate + NADH + H+ (R01248, EC 1.5.1.2). Catalysed by pyrroline-5-carboxylate reductase: proC.
  alpha-D-Glucose 6-phosphate <=> D-Glucose 1-phosphate. D-Glucose 1-phosphate <=> alpha-D-Glucose 6-phosphate (R00959, EC 5.4.2.2). Catalysed by phosphoglucomutase: pgcA.
  (R)-2-Aza-beta-tyrosyl-[pcp] <=> (R)-2-Aza-3-chloro-beta-tyrosyl-[pcp]. (R)-2-Aza-beta-tyrosyl-[pcp] + FADH2 + Cl- + Oxygen + H+ <=> (R)-2-Aza-3-chloro-beta-tyrosyl-[pcp] + FAD + 2 H2O (R11393, EC 1.14.19.-). Catalysed by flavin reductase: Q31a_25280.
  L-Arogenate <=> L-Phenylalanine. L-Arogenate <=> L-Phenylalanine + H2O + CO2 (R00691, EC 4.2.1.51). Catalysed by chorismate mutase / prephenate dehydratase: pheA.
  UDP-glucuronate <=> UDP-D-xylose. UDP-glucuronate <=> UDP-D-xylose + CO2 (R01384, EC 4.1.1.35). Catalysed by UDP-glucuronate decarboxylase: Q31a_30650.
  myo-Inositol <=> D-Glucuronate. myo-Inositol + Oxygen <=> D-Glucuronate + H2O (R01184, EC 1.13.99.1). Catalysed by inositol oxygenase: Q31a_63950.
  Thiosulfate <=> Tetrathionate. 2 Thiosulfate + 2 Ferricytochrome c <=> Tetrathionate + 2 Ferrocytochrome c (R00029, EC 1.8.2.2). Catalysed by thiosulfate dehydrogenase: Q31a_28140.
  GDP-4-dehydro-6-deoxy-D-mannose <=> GDP-L-fucose. GDP-L-fucose + NADP+ <=> GDP-4-dehydro-6-deoxy-D-mannose + NADPH + H+ (R05692, EC 1.1.1.271). Catalysed by GDP-L-fucose synthase: fcl (Q31a_49390).
  UDP-N-acetyl-alpha-D-glucosamine <=> UDP-N-acetyl-D-mannosamine (R00420, EC 5.1.3.14). Catalysed by UDP-N-acetylglucosamine 2-epimerase (non-hydrolysing): wecB (Q31a_44940), wbpI_2 (Q31a_52090).
  Hexadecanoic acid <=> Palmitoyl-CoA. ATP + Hexadecanoic acid + CoA <=> AMP + Palmitoyl-CoA + Diphosphate (R01280, EC 6.2.1.3). Catalysed by long-chain-fatty-acid---CoA ligase: lcfB_1 (Q31a_33110).
  Ubiquinone + NADH + H+ => Ubiquinol + NAD+. Ubiquinone + NADH + H+ + 4 H+ <=> Ubiquinol + NAD+ + 4 H+ (R11945, EC 7.1.1.2). Catalysed by NADH-quinone oxidoreductase subunit L: Q31a_28260; NADH-quinone oxidoreductase subunit M: nuoM (Q31a_28270).
  D-Ribose 5-phosphate <=> 5-Phospho-alpha-D-ribose 1-diphosphate. ATP + D-Ribose 5-phosphate <=> AMP + 5-Phospho-alpha-D-ribose 1-diphosphate (R01049, EC 2.7.6.1). Catalysed by ribose-phosphate pyrophosphokinase: prs (Q31a_50850).
  2-Oxoadipate <=> Glutaryl-CoA. 2-Oxoadipate + CoA + NAD+ <=> Glutaryl-CoA + CO2 + NADH + H+ (R01933, EC 1.2.1.-). Catalysed by dihydrolipoyl dehydrogenase: Q31a_09340, lpdA; 2-oxoglutarate dehydrogenase E2 component (dihydrolipoamide succinyltransferase): sucB.
  Malonyl-[acyl-carrier protein] + Hexadecanoyl-[acp] <=> 3-Oxostearoyl-[acp]. Hexadecanoyl-[acp] + Malonyl-[acyl-carrier protein] <=> 3-Oxostearoyl-[acp] + Acyl-carrier protein + CO2 (R07762, EC 2.3.1.179). Catalysed by 3-oxoacyl-[acyl-carrier-protein] synthase II: fabF_1, fabF_2, fabF_3, Q31a_53670, fabF_4, fabF_5.
  3-Oxostearoyl-[acp] <=> (3R)-3-Hydroxyoctadecanoyl-[acyl-carrier protein]. 3-Oxostearoyl-[acp] + NADPH + H+ <=> (3R)-3-Hydroxyoctadecanoyl-[acyl-carrier protein] + NADP+ (R07763, EC 1.1.1.100). Catalysed by 3-oxoacyl-[acyl-carrier protein] reductase: fabG_2, fabG_4, fabG_5, fabG_9.
  (3R)-3-Hydroxyoctadecanoyl-[acyl-carrier protein] <=> (2E)-Octadecenoyl-[acp]. (3R)-3-Hydroxyoctadecanoyl-[acyl-carrier protein] <=> (2E)-Octadecenoyl-[acp] + H2O (R07764, EC 2.3.1.-, 4.2.1.-). Catalysed by 3-hydroxyacyl-[acyl-carrier-protein] dehydratase: fabZ_1, fabZ_2, fabZ_3, fabZ_4.
  (2E)-Octadecenoyl-[acp] <=> Octadecanoyl-[acyl-carrier protein]. (2E)-Octadecenoyl-[acp] + NADH + H+ <=> Octadecanoyl-[acyl-carrier protein] + NAD+ (R07765, EC 1.3.1.9). Catalysed by enoyl-[acyl-carrier protein] reductase I: fabI_1, fabI_2.
  Octanoic acid <=> [Lipoyl-carrier protein E2]-N6-octanoyl-L-lysine. ATP + Octanoic acid + Lipoyl-carrier protein E2 <=> [Lipoyl-carrier protein E2]-N6-octanoyl-L-lysine + AMP + Diphosphate (R12429, EC 6.3.1.20). Catalysed by lipoate---protein ligase: lplA (Q31a_21170).
  CoA <=> Acyl-carrier protein. CoA + Apo-[acyl-carrier protein] <=> Adenosine 3',5'-bisphosphate + Acyl-carrier protein (R01625, EC 2.7.8.7, 2.7.8.-). Catalysed by holo-[acyl-carrier protein] synthase: acpS (Q31a_00430); 4'-phosphopantetheinyl transferase: sfp (Q31a_18010).
  3-Oxopropanoate <=> beta-Alanine. beta-Alanine + 2-Oxoglutarate <=> 3-Oxopropanoate + L-Glutamate (R00908, EC 2.6.1.19). Catalysed by 4-aminobutyrate aminotransferase / (S)-3-amino-2-methylpropionate transaminase / 5-aminovalerate transaminase: davT.
  Propanoyl-CoA <=> Propanoyl phosphate. Propanoyl-CoA + Orthophosphate <=> Propanoyl phosphate + CoA (R00921, EC 2.3.1.8). Catalysed by putative phosphotransacetylase: pduL.
  2,5-Dichloro-4-oxohex-2-enedioate <=> 2,5-Dichloro-carboxymethylenebut-2-en-4-olide. 2,5-Dichloro-carboxymethylenebut-2-en-4-olide + H2O <=> 2,5-Dichloro-4-oxohex-2-enedioate (R06835, EC 3.1.1.45). Catalysed by carboxymethylenebutenolidase: clcD_1 (Q31a_40370), clcD_2 (Q31a_51550).
  L-Glutamate <=> L-Glutamine. L-Glutamine + H2O <=> L-Glutamate + Ammonia (R00256, EC 3.5.1.2, 6.3.5.5). Catalysed by carbamoyl-phosphate synthase large subunit: carB; carbamoyl-phosphate synthase small subunit: carA; phosphoribosylformylglycinamidine synthase subunit PurQ / glutaminase: purQ.
  2-Oxoglutaramate <=> 2-Oxoglutarate. 2-Oxoglutaramate + H2O <=> 2-Oxoglutarate + Ammonia (R00269, EC 3.5.1.3). Catalysed by omega-amidase: Q31a_03750.
  2-Oxoglutarate <=> L-Glutamate. 2 L-Glutamate + NADP+ <=> L-Glutamine + 2-Oxoglutarate + NADPH + H+ (R00114, EC 1.4.1.13). Catalysed by glutamate synthase (NADPH) large chain: gltB_2; glutamate synthase (NADPH) small chain: gltB_3.
  L-Glutamate <=> (S)-1-Pyrroline-5-carboxylate. (S)-1-Pyrroline-5-carboxylate + NAD+ + 2 H2O <=> L-Glutamate + NADH + H+ (R00707, EC 1.2.1.88). Catalysed by RHH-type transcriptional regulator, proline utilization regulon repressor / proline dehydrogenase / delta 1-pyrroline-5-carboxylate dehydrogenase: putA.
  2-Oxoglutarate <=> L-Glutamate. L-Glutamate + NAD+ + H2O <=> 2-Oxoglutarate + Ammonia + NADH + H+ (R00243, EC 1.4.1.3). Catalysed by glutamate dehydrogenase (NAD(P)+): gdhA_1.
  (4R)-4-Hydroxy-2-oxoglutarate <=> L-erythro-4-Hydroxyglutamate. L-erythro-4-Hydroxyglutamate + 2-Oxoglutarate <=> (4R)-4-Hydroxy-2-oxoglutarate + L-Glutamate (R05052, EC 2.6.1.1). Catalysed by aspartate aminotransferase: aspC_1.
  L-erythro-4-Hydroxyglutamate <=> L-1-Pyrroline-3-hydroxy-5-carboxylate. L-1-Pyrroline-3-hydroxy-5-carboxylate + NAD+ + 2 H2O <=> L-erythro-4-Hydroxyglutamate + NADH + H+ (R04444, EC 1.2.1.88). Catalysed by RHH-type transcriptional regulator, proline utilization regulon repressor / proline dehydrogenase / delta 1-pyrroline-5-carboxylate dehydrogenase: putA.
  L-erythro-4-Hydroxyglutamate <=> L-1-Pyrroline-3-hydroxy-5-carboxylate. L-1-Pyrroline-3-hydroxy-5-carboxylate + NADP+ + 2 H2O <=> L-erythro-4-Hydroxyglutamate + NADPH + H+ (R04445, EC 1.2.1.88). Catalysed by RHH-type transcriptional regulator, proline utilization regulon repressor / proline dehydrogenase / delta 1-pyrroline-5-carboxylate dehydrogenase: putA.
  L-erythro-4-Hydroxyglutamate <=> L-4-Hydroxyglutamate semialdehyde. L-erythro-4-Hydroxyglutamate + NADH + H+ <=> L-4-Hydroxyglutamate semialdehyde + NAD+ + H2O (R05051, EC 1.2.1.88). Catalysed by RHH-type transcriptional regulator, proline utilization regulon repressor / proline dehydrogenase / delta 1-pyrroline-5-carboxylate dehydrogenase: putA.
  Glyoxylate <=> Glycolate. Glycolate + Acceptor <=> Glyoxylate + Reduced acceptor (R00476, EC 1.1.99.14). Catalysed by glycolate dehydrogenase FAD-linked subunit: Q31a_33060; glycolate dehydrogenase FAD-binding subunit: Q31a_03250; glycolate dehydrogenase iron-sulfur subunit: lutA_2.
  L-Serine + Glyoxylate <=> Glycine + Hydroxypyruvate. L-Serine + Pyruvate <=> Hydroxypyruvate + L-Alanine (R00585, EC 2.6.1.51). Catalysed by alanine-glyoxylate transaminase / serine-glyoxylate transaminase / serine-pyruvate transaminase: pucG.
  Hydroxypyruvate <=> 2-Hydroxy-3-oxopropanoate (R01394, EC 5.3.1.22). Catalysed by hydroxypyruvate isomerase: Q31a_41850, hyi_2 (Q31a_50710).
  Glycine <=> L-2-Amino-3-oxobutanoic acid. Acetyl-CoA + Glycine <=> CoA + L-2-Amino-3-oxobutanoic acid (R00371, EC 2.3.1.29). Catalysed by glycine C-acetyltransferase: kbl (Q31a_53860).
  L-Threonine <=> L-2-Amino-3-oxobutanoic acid. L-Threonine + NAD+ <=> L-2-Amino-3-oxobutanoic acid + NADH + H+ (R01465, EC 1.1.1.103). Catalysed by threonine 3-dehydrogenase: tdh_1 (Q31a_53850).
  Acetate <=> Acetyl adenylate. ATP + Acetate <=> Diphosphate + Acetyl adenylate (R00316, EC 6.2.1.1). Catalysed by acetyl-CoA synthetase: acsA.
  Acetyl adenylate <=> Acetyl-CoA. Acetyl adenylate + CoA <=> AMP + Acetyl-CoA (R00236, EC 6.2.1.1). Catalysed by acetyl-CoA synthetase: acsA.
  Acetaldehyde <=> Acetate. Acetaldehyde + NAD+ + H2O <=> Acetate + NADH + H+ (R00710, EC 1.2.1.3). Catalysed by aldehyde dehydrogenase (NAD+): puuC, feaB_2.
  Acetaldehyde <=> Phosphonoacetaldehyde. Phosphonoacetaldehyde + H2O <=> Acetaldehyde + Orthophosphate (R00747, EC 3.11.1.1). Catalysed by phosphonoacetaldehyde hydrolase: phnX (Q31a_61940).
  alpha-D-Ribose 1,2-cyclic phosphate 5-phosphate <=> D-Ribose 1,5-bisphosphate. alpha-D-Ribose 1,2-cyclic phosphate 5-phosphate + H2O <=> D-Ribose 1,5-bisphosphate (R10205, EC 3.1.4.55). Catalysed by phosphoribosyl 1,2-cyclic phosphate phosphodiesterase: phnP (Q31a_20560).
  (S)-Lactate <=> (R)-Lactate (R01450, EC 5.1.2.1). Catalysed by lactate racemase: Q31a_07780.
  Acetyl phosphate <=> Acetate. Acetyl phosphate + H2O <=> Acetate + Orthophosphate (R00317, EC 3.6.1.7). Catalysed by acylphosphatase: yccX (Q31a_52720).
  Pyruvate <=> (S)-Lactate. (S)-Lactate + NAD+ <=> Pyruvate + NADH + H+ (R00703, EC 1.1.1.27). Catalysed by L-lactate dehydrogenase: ldh (Q31a_02590).
  Pyruvate <=> (R)-Lactate. (R)-Lactate + NAD+ <=> Pyruvate + NADH + H+ (R00704, EC 1.1.1.28). Catalysed by D-lactate dehydrogenase: ldhA (Q31a_48740).
  L-Cysteate <=> 3-Sulfopyruvate. L-Cysteate + 2-Oxoglutarate <=> 3-Sulfopyruvate + L-Glutamate (R02433, EC 2.6.1.1). Catalysed by aspartate aminotransferase: aspC_1.
  D-Alanine <=> D-Alanyl-D-alanine. ATP + 2 D-Alanine <=> ADP + Orthophosphate + D-Alanyl-D-alanine (R01150, EC 6.3.2.4). Catalysed by D-alanine-D-alanine ligase: Q31a_54800.
  3-Sulfinylpyruvate <=> 3-Sulfino-L-alanine. 3-Sulfino-L-alanine + 2-Oxoglutarate <=> 3-Sulfinylpyruvate + L-Glutamate (R02619, EC 2.6.1.1). Catalysed by aspartate aminotransferase: aspC_1.
  L-Cysteine + [Enzyme]-cysteine <=> [Enzyme]-S-sulfanylcysteine. [Enzyme]-cysteine + L-Cysteine <=> [Enzyme]-S-sulfanylcysteine + L-Alanine (R07460, EC 2.8.1.7). Catalysed by cysteine desulfurase: iscS_1 (Q31a_25700), iscS_2 (Q31a_29430), iscS_3 (Q31a_50740), nifS (Q31a_65340).
  3-Sulfino-L-alanine <=> Hypotaurine. 3-Sulfino-L-alanine <=> Hypotaurine + CO2 (R02466, EC 4.1.1.15). Catalysed by glutamate decarboxylase: gadB.
  Taurine <=> L-Cysteate. L-Cysteate <=> Taurine + CO2 (R01682, EC 4.1.1.15). Catalysed by glutamate decarboxylase: gadB.
  Mercaptopyruvate <=> L-Cysteine. L-Cysteine + 2-Oxoglutarate <=> Mercaptopyruvate + Glutamate (R00896, EC 2.6.1.1). Catalysed by aspartate aminotransferase: aspC_1.
  Oxaloacetate <=> Phosphoenolpyruvate. Diphosphate + Oxaloacetate <=> Orthophosphate + Phosphoenolpyruvate + CO2 (R00346, EC 4.1.1.38). Catalysed by phosphoenolpyruvate carboxykinase (diphosphate): Q31a_10380.
  Phosphoenolpyruvate <=> Pyruvate. Nucleoside triphosphate + Pyruvate <=> NDP + Phosphoenolpyruvate (R02320, EC 2.7.1.40). Catalysed by pyruvate kinase: pyk.
  Oxaloacetate <=> L-Aspartate. L-Aspartate + H2O + Oxygen <=> Oxaloacetate + Ammonia + Hydrogen peroxide (R00357, EC 1.4.3.16). Catalysed by L-aspartate oxidase: nadB.
  Glyoxylate <=> Glycolate. Glycolate + NAD+ <=> Glyoxylate + NADH + H+ (R00717, EC 1.1.1.26). Catalysed by glyoxylate reductase: Q31a_45570.
  2-Oxoglutarate <=> Succinyl-CoA. 2-Oxoglutarate + CoA + NAD+ <=> Succinyl-CoA + CO2 + NADH + H+ (R08549, EC 1.2.1.105). Catalysed by 2-oxoglutarate dehydrogenase E1 component: sucA; dihydrolipoyl dehydrogenase: Q31a_09340, lpdA; 2-oxoglutarate dehydrogenase E2 component (dihydrolipoamide succinyltransferase): sucB.
  D-Glutamate <=> D-Glutamine. D-Glutamine + H2O <=> D-Glutamate + Ammonia (R01579, EC 3.5.1.2). Catalysed by phosphoribosylformylglycinamidine synthase subunit PurQ / glutaminase: purQ.
  Succinate semialdehyde <=> 2,4-Dihydroxyhept-2-enedioate. Succinate semialdehyde + Pyruvate <=> 2,4-Dihydroxyhept-2-enedioate (R01647, EC 4.1.2.52). Catalysed by 4-hydroxy-2-oxoheptanedioate aldolase: bphF (Q31a_62800).
  2-Methylpropanoyl-CoA <=> 2-Methylprop-2-enoyl-CoA. 2-Methylpropanoyl-CoA + Acceptor <=> 2-Methylprop-2-enoyl-CoA + Reduced acceptor (R02661, EC 1.3.8.1). Catalysed by butyryl-CoA dehydrogenase: soxC.
